# Tryptophan metabolism - Helicobacter pylori India7
KEGG pathway hpn00380
Organism: Helicobacter pylori India7 (Prokaryotes > Bacteria > Campylobacterota > Helicobacter)
Projected from a reference pathway through KEGG orthologs, so not all of it need apply to this organism.
Class: Metabolism > Amino acid metabolism

Reactions
3-Hydroxyanthranilate => Cinnavalininate. 2 3-Hydroxyanthranilate + 4 Oxygen <=> Cinnavalininate + 2 Superoxide + 2 Hydrogen peroxide + 2 H+ (R02670, EC 1.11.1.6). Catalysed by catalase: HPIN_02185, HPIN_02235.
(Indol-3-yl)acetamide => Indole-3-acetate. (Indol-3-yl)acetamide + H2O <=> Indole-3-acetate + Ammonia (R03096, EC 3.5.1.4). Catalysed by amidase: amiE (HPIN_01340).
Acetoacetyl-CoA => Acetyl-CoA. 2 Acetyl-CoA <=> CoA + Acetoacetyl-CoA (R00238, EC 2.3.1.9). Catalysed by acetyl-CoA C-acetyltransferase: HPIN_03195.

Compounds on the reference map, across all species
Acetyl-CoA; L-Tryptophan; Anthranilate; 2-Oxoadipate; L-Kynurenine; Indolepyruvate; Acetoacetyl-CoA; Tryptamine; Indole; Glutaryl-CoA; 3-Hydroxyanthranilate; Indole-3-acetaldehyde; 5-Hydroxy-L-tryptophan; Serotonin; Crotonoyl-CoA; Indole-3-acetate; Indole-3-ethanol; N-Acetylserotonin; 7,8-Dihydroxykynurenate; (S)-3-Hydroxybutanoyl-CoA; 7,8-Dihydro-7,8-dihydroxykynurenate; 4-(2-Aminophenyl)-2,4-dioxobutanoate; Melatonin; 4-Hydroxy-2-quinolinecarboxylic acid; 2-Aminophenol; 2-Aminophenoxazin-3-one; N-Acetylisatin; 2-Aminomuconate; N-Acetylindoxyl; Xanthurenic acid; (Indol-3-yl)acetamide; L-Formylkynurenine; 2,3-Dihydroxyindole; Indole-3-acetaldehyde oxime; 3-Indoleacetonitrile; 3-Hydroxy-L-kynurenine; (Indol-3-yl)glycolaldehyde; gamma-Oxalocrotonate; 2-Formylaminobenzaldehyde; Quinolinate; 2-Aminomuconate semialdehyde; 2-Amino-3-carboxymuconate semialdehyde; 5-Hydroxyindoleacetaldehyde; 5-Hydroxyindoleacetate; 3-Hydroxykynurenamine; 4,8-Dihydroxyquinoline; 5-Hydroxykynurenamine; 4,6-Dihydroxyquinoline; Cinnavalininate; 5-(3'-Carboxy-3'-oxopropenyl)-4,6-dihydroxypicolinate; Formyl-N-acetyl-5-methoxykynurenamine; 6-Hydroxymelatonin; 3-Methylindolepyruvate; 4-(2-Amino-3-hydroxyphenyl)-2,4-dioxobutanoate; 5-Hydroxyindolepyruvate; Formyl-5-hydroxykynurenamine; 5-Hydroxy-N-formylkynurenine; 5-Hydroxykynurenine; 4-(2-Amino-5-hydroxyphenyl)-2,4-dioxobutanoate; Formylanthranilate; 5-(2'-Formylethyl)-4,6-dihydroxypicolinate; 5-(2'-Carboxyethyl)-4,6-dihydroxypicolinate; 5-(3'-Carboxy-3'-oxopropyl)-4,6-dihydroxypicolinate; Indoxyl; 5-Methoxytryptamine; 5-Methoxyindoleacetate; 6-Hydroxykynurenate; 8-Methoxykynurenate; 3-Methoxyanthranilate; 5-Hydroxyindoleacetylglycine; 3-Methyldioxyindole; 2-Formaminobenzoylacetate; Glucobrassicin; N-Methylserotonin; N-Methyltryptamine; Skatole; Picolinic acid; Indolylmethylthiohydroximate; Indolylmethyl-desulfoglucosinolate; S-(Indolylmethylthiohydroximoyl)-L-cysteine; N-Hydroxyl-tryptamine; (R)-(Indol-3-yl)lactate; 2-Oxoindole-3-acetate; Didemethylasterriquinone D

Related pathways
Glycolysis / Gluconeogenesis; Benzoate degradation; Phenylalanine, tyrosine and tryptophan biosynthesis; Aminobenzoate degradation; Nicotinate and nicotinamide metabolism
